Cardiolipin Biosynthesis CL(20:4(5Z,8Z,11Z,14Z)/20:4(5Z,8Z,11Z,14Z)/22:5(7Z,10Z,13Z,16Z,19Z)/22:5(4Z,7Z,10Z,13Z,16Z)) (SMP0079922, PW080938)

Organism: Bos taurus
Category: Metabolic

Steps:
1. NADH + Dihydroxyacetone phosphate + Hydrogen Ion => NAD + Glycerol 3-phosphate; catalysed by Glycerol-3-phosphate dehydrogenase [NAD(+)], cytoplasmic (GPD1)
2. Arachidonyl-CoA + Glycerol 3-phosphate => Coenzyme A + LPA(20:4(5Z,8Z,11Z,14Z)/0:0); catalysed by Dihydroxyacetone phosphate acyltransferase (GNPAT)
3. LPA(20:4(5Z,8Z,11Z,14Z)/0:0) + Arachidonyl-CoA => Coenzyme A + PA(20:4(5Z,8Z,11Z,14Z)/20:4(5Z,8Z,11Z,14Z)); catalysed by 1-acyl-sn-glycerol-3-phosphate acyltransferase delta (AGPAT4)
4. Transport: PA(20:4(5Z,8Z,11Z,14Z)/20:4(5Z,8Z,11Z,14Z)) [Mitochondrial Outer Membrane] => PA(20:4(5Z,8Z,11Z,14Z)/20:4(5Z,8Z,11Z,14Z)) [Mitochondrial Inner Membrane]
5. Cytidine triphosphate + PA(20:4(5Z,8Z,11Z,14Z)/20:4(5Z,8Z,11Z,14Z)) => Pyrophosphate + CDP-DG(20:4(5Z,8Z,11Z,14Z)/20:4(5Z,8Z,11Z,14Z)); catalysed by Phosphatidate cytidylyltransferase 2 (CDS2); EC 2.7.7.41
6. CDP-DG(20:4(5Z,8Z,11Z,14Z)/20:4(5Z,8Z,11Z,14Z)) + Glycerol 3-phosphate => Cytidine monophosphate + PGP(20:4(5Z,8Z,11Z,14Z)/20:4(5Z,8Z,11Z,14Z)); catalysed by CDP-diacylglycerol--glycerol-3-phosphate 3-phosphatidyltransferase, mitochondrial (PGS1); EC 2.7.8.5
7. Water + PGP(20:4(5Z,8Z,11Z,14Z)/20:4(5Z,8Z,11Z,14Z)) => Phosphate + PG(20:4(5Z,8Z,11Z,14Z)/20:4(5Z,8Z,11Z,14Z)); catalysed by Protein tyrosine phosphatase, mitochondrial 1 (PTPMT1)
8. CDP-DG(22:5(7Z,10Z,13Z,16Z,19Z)/22:5(4Z,7Z,10Z,13Z,16Z)) + PG(20:4(5Z,8Z,11Z,14Z)/20:4(5Z,8Z,11Z,14Z)) => Cytidine monophosphate + CL(20:4(5Z,8Z,11Z,14Z)/20:4(5Z,8Z,11Z,14Z)/22:5(7Z,10Z,13Z,16Z,19Z)/22:5(4Z,7Z,10Z,13Z,16Z)); catalysed by CRLS1 protein (CRLS1)

Linked pathways:
Glycolysis via Dihydroxyacetone phosphate

Proteins:
Glycerol-3-phosphate dehydrogenase [NAD(+)], cytoplasmic (GPD1, Q5EA88); Phosphatidate cytidylyltransferase 2 (CDS2, A0JNC1); Dihydroxyacetone phosphate acyltransferase (GNPAT, A4IF87); CDP-diacylglycerol--glycerol-3-phosphate 3-phosphatidyltransferase, mitochondrial (PGS1, Q2KJ28); CRLS1 protein (CRLS1, A5PJS7); Protein tyrosine phosphatase, mitochondrial 1 (PTPMT1, Q2NKZ7); 1-acyl-sn-glycerol-3-phosphate acyltransferase delta (AGPAT4, Q5E9R2)

Metabolites:
Arachidonyl-CoA; CDP-DG(20:4(5Z,8Z,11Z,14Z)/20:4(5Z,8Z,11Z,14Z)); CDP-DG(22:5(7Z,10Z,13Z,16Z,19Z)/22:5(4Z,7Z,10Z,13Z,16Z)); CL(20:4(5Z,8Z,11Z,14Z)/20:4(5Z,8Z,11Z,14Z)/22:5(7Z,10Z,13Z,16Z,19Z)/22:5(4Z,7Z,10Z,13Z,16Z)); Coenzyme A; Cytidine monophosphate; Cytidine triphosphate; Dihydroxyacetone phosphate; Glycerol 3-phosphate; Hydrogen Ion; LPA(20:4(5Z,8Z,11Z,14Z)/0:0); NAD; NADH; PA(20:4(5Z,8Z,11Z,14Z)/20:4(5Z,8Z,11Z,14Z)); PG(20:4(5Z,8Z,11Z,14Z)/20:4(5Z,8Z,11Z,14Z)); PGP(20:4(5Z,8Z,11Z,14Z)/20:4(5Z,8Z,11Z,14Z)); Phosphate; Pyrophosphate; Water

Summary:
Cardiolipin (CL) is an important component of the inner mitochondrial membrane where it constitutes about 20% of the total lipid composition. It is essential for the optimal function of numerous enzymes that are involved in mitochondrial energy metabolism. (Wikipedia) Cardiolipin biosynthesis occurs mainly in the mitochondria, but there also exists an alternative synthesis route for CDP-diacylglycerol that takes place in the endoplasmic reticulum. This second route may supplement this pathway. All membrane-localized enzymes are coloured dark green in the image. First, dihydroxyacetone phosphate (or glycerone phosphate) from glycolysis is used by the cytosolic enzyme glycerol-3-phosphate dehydrogenase [NAD(+)] to synthesize sn-glycerol 3-phosphate. Second, the mitochondrial outer membrane enzyme glycerol-3-phosphate acyltransferase esterifies an acyl-group to the sn-1 position of sn-glycerol 3-phosphate to form 1-acyl-sn-glycerol 3-phosphate (lysophosphatidic acid or LPA). Third, the enzyme 1-acyl-sn-glycerol-3-phosphate acyltransferase converts LPA into phosphatidic acid (PA or 1,2-diacyl-sn-glycerol 3-phosphate) by esterifying an acyl-group to the sn-2 position of the glycerol backbone. PA is then transferred to the inner mitochondrial membrane to continue cardiolipin synthesis. Fourth, magnesium-dependent phosphatidate cytidylyltransferase catalyzes the conversion of PA into CDP-diacylglycerol. Fifth, CDP-diacylglycerol--glycerol-3-phosphate 3-phosphatidyltransferase synthesizes phosphatidylglycerophosphate (PGP). Sixth, phosphatidylglycerophosphatase and protein-tyrosine phosphatase dephosphorylates PGP to form phosphatidylglycerol (PG). Last, cardiolipin synthase catalyzes the synthesis of cardiolipin by transferring a phosphatidyl group from a second CDP-diacylglycerol to PG. It requires a divalent metal cation cofactor.